A KEGG organism pathway
Organism: Vibrio parahaemolyticus O1:Kuk FDA_R31 (Prokaryotes > Bacteria > other Gammaproteobacteria > Vibrio) (part 1 of 2)
The steps and any description are KEGG's general ones. This genome's genes are matched to them by orthology.

[Reaction sequence 1]
1) L-Glutamate => L-Glutamyl-tRNA(Glu). tRNA(Glu) + L-Glutamate + ATP <=> L-Glutamyl-tRNA(Glu) + Diphosphate + AMP (R05578, EC 6.1.1.17). Catalysed by glutamyl-tRNA synthetase: gltX (M634_05820).
2) L-Glutamyl-tRNA(Glu) => (S)-4-Amino-5-oxopentanoate. L-Glutamyl-tRNA(Glu) + NADPH + H+ <=> (S)-4-Amino-5-oxopentanoate + tRNA(Glu) + NADP+ (R04109, EC 1.2.1.70). Catalysed by glutamyl-tRNA reductase: hemA (M634_05720).
3) (S)-4-Amino-5-oxopentanoate => 5-Aminolevulinate. 5-Aminolevulinate <=> (S)-4-Amino-5-oxopentanoate (R02272, EC 5.4.3.8). Catalysed by glutamate-1-semialdehyde 2,1-aminomutase: M634_14760.
4) 5-Aminolevulinate => Porphobilinogen. 2 5-Aminolevulinate <=> Porphobilinogen + 2 H2O (R00036, EC 4.2.1.24). Catalysed by porphobilinogen synthase: M634_02520.
5) Porphobilinogen => Hydroxymethylbilane. 4 Porphobilinogen + H2O <=> Hydroxymethylbilane + 4 Ammonia (R00084, EC 2.5.1.61). Catalysed by hydroxymethylbilane synthase: M634_01460.
6) Hydroxymethylbilane => Uroporphyrinogen III. Hydroxymethylbilane <=> Uroporphyrinogen III + H2O (R03165, EC 4.2.1.75). Catalysed by uroporphyrinogen-III synthase: M634_01465.
7) Uroporphyrinogen III => Coproporphyrinogen III. Uroporphyrinogen III <=> Coproporphyrinogen III + 4 CO2 (R03197, EC 4.1.1.37). Catalysed by uroporphyrinogen decarboxylase: hemE (M634_01060).
8) Coproporphyrinogen III => Protoporphyrinogen IX. Coproporphyrinogen III + Oxygen <=> Protoporphyrinogen IX + 2 CO2 + 2 H2O (R03220, EC 1.3.3.3). Catalysed by coproporphyrinogen III oxidase: M634_02110. Alternatively: Coproporphyrinogen III + 2 S-Adenosyl-L-methionine <=> Protoporphyrinogen IX + 2 CO2 + 2 L-Methionine + 2 5'-Deoxyadenosine (R06895, EC 1.3.98.3). Catalysed by oxygen-independent coproporphyrinogen III oxidase: M634_02570.
9) Protoporphyrinogen IX => Protoporphyrin. Protoporphyrinogen IX + 3 Quinone <=> Protoporphyrin + 3 Hydroquinone (R09489, EC 1.3.5.3). Catalysed by menaquinone-dependent protoporphyrinogen oxidase: M634_01725.
10) Protoporphyrin => Heme. Protoporphyrin + Fe2+ <=> Heme + 2 H+ (R00310, EC 4.98.1.1). Catalysed by protoporphyrin/coproporphyrin ferrochelatase: M634_06130.

[Reaction sequence 2]
1) Cob(II)yrinate a,c diamide => Adenosyl cobyrinate a,c diamide. 2 ATP + 2 Cob(II)yrinate a,c diamide + [Reduced NADPH---hemoprotein reductase] <=> 2 Triphosphate + 2 Adenosyl cobyrinate a,c diamide + [Oxidized NADPH---hemoprotein reductase] (R12184, EC 2.5.1.17). Catalysed by cob(I)alamin adenosyltransferase: M634_12525.
2) Adenosyl cobyrinate a,c diamide => Adenosyl cobyrinate hexaamide. Adenosyl cobyrinate a,c diamide + 4 L-Glutamine + 4 ATP + 4 H2O <=> Adenosyl cobyrinate hexaamide + 4 L-Glutamate + 4 Orthophosphate + 4 ADP (R05225, EC 6.3.5.10). Catalysed by adenosylcobyric acid synthase: M634_22605.
3) Adenosyl cobyrinate hexaamide => Adenosyl cobinamide. ATP + Adenosyl cobyrinate hexaamide + (R)-1-Aminopropan-2-ol <=> ADP + Orthophosphate + Adenosyl cobinamide (R07302, EC 6.3.1.10). Catalysed by adenosylcobinamide-phosphate synthase: M634_04285.
4) Adenosyl cobinamide => Adenosyl cobinamide phosphate. Adenosyl cobinamide + ATP <=> Adenosyl cobinamide phosphate + ADP (R05221, EC 2.7.1.156). Catalysed by adenosylcobinamide kinase / adenosylcobinamide-phosphate guanylyltransferase: M634_08440. Alternatively: Adenosyl cobinamide + GTP <=> Adenosyl cobinamide phosphate + GDP (R06558, EC 2.7.1.156). Catalysed by adenosylcobinamide kinase / adenosylcobinamide-phosphate guanylyltransferase: M634_08440.
* Alternative to steps 3-4: Adenosyl cobyrinate hexaamide => Adenosyl cobinamide phosphate. Adenosyl cobyrinate hexaamide + D-1-Aminopropan-2-ol O-phosphate + ATP <=> Adenosyl cobinamide phosphate + ADP + Orthophosphate (R06529, EC 6.3.1.10). Catalysed by adenosylcobinamide-phosphate synthase: M634_04285.
5) Adenosyl cobinamide phosphate => Adenosine-GDP-cobinamide. Adenosyl cobinamide phosphate + GTP <=> Adenosine-GDP-cobinamide + Diphosphate (R05222, EC 2.7.7.62). Catalysed by adenosylcobinamide kinase / adenosylcobinamide-phosphate guanylyltransferase: M634_08440.
6) New starting compound: Dimethylbenzimidazole => N1-(5-Phospho-alpha-D-ribosyl)-5,6-dimethylbenzimidazole. Nicotinate D-ribonucleotide + Dimethylbenzimidazole <=> Nicotinate + N1-(5-Phospho-alpha-D-ribosyl)-5,6-dimethylbenzimidazole + H+ (R04148, EC 2.4.2.21). Catalysed by nicotinate-nucleotide--dimethylbenzimidazole phosphoribosyltransferase: M634_08430.
7) N1-(5-Phospho-alpha-D-ribosyl)-5,6-dimethylbenzimidazole => alpha-Ribazole. N1-(5-Phospho-alpha-D-ribosyl)-5,6-dimethylbenzimidazole + H2O <=> alpha-Ribazole + Orthophosphate (R04594, EC 3.1.3.73). Catalysed by alpha-ribazole phosphatase: M634_08445.
8) Adenosine-GDP-cobinamide + alpha-Ribazole => Cobamide coenzyme. Cobamide coenzyme + GMP <=> Adenosine-GDP-cobinamide + alpha-Ribazole (R05223, EC 2.7.8.26). Catalysed by adenosylcobinamide-GDP ribazoletransferase: M634_08435.

[Reaction sequence 3]
1) GTP => 2,5-Diamino-6-(5-phospho-D-ribosylamino)pyrimidin-4(3H)-one. GTP + 4 H2O <=> Formate + 2,5-Diamino-6-(5-phospho-D-ribosylamino)pyrimidin-4(3H)-one + 2 Orthophosphate (R00425, EC 3.5.4.25). Catalysed by GTP cyclohydrolase II: M634_11815, M634_18230; 3,4-dihydroxy 2-butanone 4-phosphate synthase / GTP cyclohydrolase II: M634_05325.
2) 2,5-Diamino-6-(5-phospho-D-ribosylamino)pyrimidin-4(3H)-one => 5-Amino-6-(5'-phosphoribosylamino)uracil. 2,5-Diamino-6-(5-phospho-D-ribosylamino)pyrimidin-4(3H)-one + H2O <=> 5-Amino-6-(5'-phosphoribosylamino)uracil + Ammonia (R03459, EC 3.5.4.26). Catalysed by diaminohydroxyphosphoribosylaminopyrimidine deaminase / 5-amino-6-(5-phosphoribosylamino)uracil reductase: ribD (M634_05315).
3) 5-Amino-6-(5'-phosphoribosylamino)uracil => 5-Amino-6-(5'-phospho-D-ribitylamino)uracil. 5-Amino-6-(5'-phospho-D-ribitylamino)uracil + NADP+ <=> 5-Amino-6-(5'-phosphoribosylamino)uracil + NADPH + H+ (R03458, EC 1.1.1.193). Catalysed by diaminohydroxyphosphoribosylaminopyrimidine deaminase / 5-amino-6-(5-phosphoribosylamino)uracil reductase: ribD.
4) 5-Amino-6-(5'-phospho-D-ribitylamino)uracil => 5-Amino-6-(1-D-ribitylamino)uracil. 5-Amino-6-(5'-phospho-D-ribitylamino)uracil + H2O <=> 5-Amino-6-(1-D-ribitylamino)uracil + Orthophosphate (R07280, EC 3.1.3.104). Catalysed by FMN hydrolase / 5-amino-6-(5-phospho-D-ribitylamino)uracil phosphatase: M634_01420.
5) New starting compound: D-Ribulose 5-phosphate => L-3,4-Dihydroxybutan-2-one 4-phosphate. D-Ribulose 5-phosphate <=> L-3,4-Dihydroxybutan-2-one 4-phosphate + Formate (R07281, EC 4.1.99.12). Catalysed by 3,4-dihydroxy 2-butanone 4-phosphate synthase: M634_20320; 3,4-dihydroxy 2-butanone 4-phosphate synthase / GTP cyclohydrolase II: M634_05325.
6) 5-Amino-6-(1-D-ribitylamino)uracil + L-3,4-Dihydroxybutan-2-one 4-phosphate => 6,7-Dimethyl-8-(D-ribityl)lumazine. 5-Amino-6-(1-D-ribitylamino)uracil + L-3,4-Dihydroxybutan-2-one 4-phosphate <=> 6,7-Dimethyl-8-(D-ribityl)lumazine + 2 H2O + Orthophosphate (R04457, EC 2.5.1.78). Catalysed by 6,7-dimethyl-8-ribityllumazine synthase: ribH (M634_05330).
7) 6,7-Dimethyl-8-(D-ribityl)lumazine => Riboflavin. 2 6,7-Dimethyl-8-(D-ribityl)lumazine <=> Riboflavin + 5-Amino-6-(1-D-ribitylamino)uracil (R00066, EC 2.5.1.9). Catalysed by riboflavin synthase: M634_05320, M634_09940.
8) Riboflavin => FMN. ATP + Riboflavin <=> ADP + FMN (R00549, EC 2.7.1.26). Catalysed by riboflavin kinase / FMN adenylyltransferase: M634_04540.
9) FMN => FAD. ATP + FMN <=> Diphosphate + FAD (R00161, EC 2.7.7.2). Catalysed by riboflavin kinase / FMN adenylyltransferase: M634_04540.

[Reaction sequence 4]
1) Chorismate <=> Isochorismate (R01717, EC 5.4.4.2). Catalysed by menaquinone-specific isochorismate synthase: M634_06650.
2) Isochorismate => 2-Succinyl-5-enolpyruvyl-6-hydroxy-3-cyclohexene-1-carboxylate. Isochorismate + 2-Oxoglutarate <=> 2-Succinyl-5-enolpyruvyl-6-hydroxy-3-cyclohexene-1-carboxylate + CO2 (R08165, EC 2.2.1.9). Catalysed by 2-succinyl-5-enolpyruvyl-6-hydroxy-3-cyclohexene-1-carboxylate synthase: M634_06655.
3) 2-Succinyl-5-enolpyruvyl-6-hydroxy-3-cyclohexene-1-carboxylate => (1R,6R)-6-Hydroxy-2-succinylcyclohexa-2,4-diene-1-carboxylate. 2-Succinyl-5-enolpyruvyl-6-hydroxy-3-cyclohexene-1-carboxylate <=> (1R,6R)-6-Hydroxy-2-succinylcyclohexa-2,4-diene-1-carboxylate + Pyruvate (R08166, EC 4.2.99.20). Catalysed by 2-succinyl-6-hydroxy-2,4-cyclohexadiene-1-carboxylate synthase: M634_06660.
4) (1R,6R)-6-Hydroxy-2-succinylcyclohexa-2,4-diene-1-carboxylate => 2-Succinylbenzoate. 2-Succinylbenzoate + H2O <=> (1R,6R)-6-Hydroxy-2-succinylcyclohexa-2,4-diene-1-carboxylate (R04031, EC 4.2.1.113). Catalysed by o-succinylbenzoate synthase: M634_06670.
5) 2-Succinylbenzoate => 2-Succinylbenzoyl-CoA. ATP + 2-Succinylbenzoate + CoA <=> AMP + Diphosphate + 2-Succinylbenzoyl-CoA (R04030, EC 6.2.1.26). Catalysed by o-succinylbenzoate---CoA ligase: M634_06675.
6) 2-Succinylbenzoyl-CoA => 1,4-Dihydroxy-2-naphthoyl-CoA. 2-Succinylbenzoyl-CoA <=> 1,4-Dihydroxy-2-naphthoyl-CoA + H2O (R07263, EC 4.1.3.36). Catalysed by naphthoate synthase: M634_06665.
7) 1,4-Dihydroxy-2-naphthoyl-CoA => 1,4-Dihydroxy-2-naphthoate. 1,4-Dihydroxy-2-naphthoyl-CoA + H2O <=> 1,4-Dihydroxy-2-naphthoate + CoA (R07262, EC 3.1.2.28). Catalysed by 1,4-dihydroxy-2-naphthoyl-CoA hydrolase: M634_22280.
8) 1,4-Dihydroxy-2-naphthoate + all-trans-Polyprenyl diphosphate => Demethylmenaquinol. all-trans-Polyprenyl diphosphate + 1,4-Dihydroxy-2-naphthoate <=> Demethylmenaquinol + Diphosphate + CO2 (R10757, EC 2.5.1.74). Catalysed by 1,4-dihydroxy-2-naphthoate polyprenyltransferase: M634_03235.
9) Demethylmenaquinol => Menaquinol. Demethylmenaquinol + S-Adenosyl-L-methionine <=> Menaquinol + S-Adenosyl-L-homocysteine (R09736, EC 2.1.1.163). Catalysed by demethylmenaquinone methyltransferase / 2-methoxy-6-polyprenyl-1,4-benzoquinol methylase: ubiE (M634_02480).

[Reaction sequence 5]
1) Chorismate <=> 4-Hydroxybenzoate. 4-Hydroxybenzoate + Pyruvate <=> Chorismate (R01302, EC 4.1.3.40). Catalysed by chorismate lyase: M634_01270.
2) 4-Hydroxybenzoate + all-trans-Polyprenyl diphosphate => 4-Hydroxy-3-polyprenylbenzoate. all-trans-Polyprenyl diphosphate + 4-Hydroxybenzoate <=> 4-Hydroxy-3-polyprenylbenzoate + Diphosphate (R05000, EC 2.5.1.39). Catalysed by 4-hydroxybenzoate polyprenyltransferase: ubiA (M634_01265).
3) 4-Hydroxy-3-polyprenylbenzoate => 2-Polyprenylphenol. 2-Polyprenylphenol + CO2 <=> 4-Hydroxy-3-polyprenylbenzoate (R04985, EC 4.1.1.98). Catalysed by 4-hydroxy-3-polyprenylbenzoate decarboxylase: M634_01525; flavin prenyltransferase: M634_03560.
4) 2-Polyprenylphenol => 2-Polyprenyl-6-hydroxyphenol. 2-Polyprenylphenol + NADPH + H+ + Oxygen <=> 2-Polyprenyl-6-hydroxyphenol + NADP+ + H2O (R08768, EC 1.14.13.240). Catalysed by 2-polyprenylphenol 6-hydroxylase: M634_15345.
5) 2-Polyprenyl-6-hydroxyphenol => 2-Polyprenyl-6-methoxyphenol. 2-Polyprenyl-6-hydroxyphenol + S-Adenosyl-L-methionine <=> 2-Polyprenyl-6-methoxyphenol + S-Adenosyl-L-homocysteine (R08769, EC 2.1.1.222). Catalysed by 2-polyprenyl-6-hydroxyphenyl methylase / 3-demethylubiquinone-9 3-methyltransferase: M634_11875.
6) 2-Polyprenyl-6-methoxyphenol => 2-Methoxy-6-all-trans-polyprenyl-1,4-benzoquinol. 2-Polyprenyl-6-methoxyphenol + Oxygen <=> 2-Methoxy-6-all-trans-polyprenyl-1,4-benzoquinol + H2O (R12658, EC 1.14.13.-). Catalysed by 2-octaprenyl-6-methoxyphenol hydroxylase: M634_15350.
7) 2-Methoxy-6-all-trans-polyprenyl-1,4-benzoquinol => 5-Methoxy-2-methyl-3-(all-trans-polyprenyl)benzene-1,4-diol. S-Adenosyl-L-methionine + 2-Methoxy-6-all-trans-polyprenyl-1,4-benzoquinol <=> S-Adenosyl-L-homocysteine + 5-Methoxy-2-methyl-3-(all-trans-polyprenyl)benzene-1,4-diol (R09737, EC 2.1.1.201). Catalysed by demethylmenaquinone methyltransferase / 2-methoxy-6-polyprenyl-1,4-benzoquinol methylase: ubiE.
8) 5-Methoxy-2-methyl-3-(all-trans-polyprenyl)benzene-1,4-diol => 3-Demethylubiquinol. 5-Methoxy-2-methyl-3-(all-trans-polyprenyl)benzene-1,4-diol + Reduced acceptor + Oxygen <=> 3-Demethylubiquinol + Acceptor + H2O (R12067, EC 1.14.99.60). Catalysed by 3-demethoxyubiquinol 3-hydroxylase: M634_05580.
9) 3-Demethylubiquinol => Ubiquinol. S-Adenosyl-L-methionine + 3-Demethylubiquinol <=> S-Adenosyl-L-homocysteine + Ubiquinol (R12657, EC 2.1.1.64). Catalysed by 2-polyprenyl-6-hydroxyphenyl methylase / 3-demethylubiquinone-9 3-methyltransferase: M634_11875.

[Reaction sequence 6 (genes listed for only part of it)]
1) GTP => Formamidopyrimidine nucleoside triphosphate. GTP + H2O <=> Formamidopyrimidine nucleoside triphosphate (R00428, EC 3.5.4.16). Catalysed by GTP cyclohydrolase IA: M634_20715.
2) Formamidopyrimidine nucleoside triphosphate => 2,5-Diaminopyrimidine nucleoside triphosphate. Formamidopyrimidine nucleoside triphosphate + H2O <=> 2,5-Diaminopyrimidine nucleoside triphosphate + Formate (R05046, EC 3.5.4.16). Catalysed by GTP cyclohydrolase IA: M634_20715.
3) 2,5-Diaminopyrimidine nucleoside triphosphate <=> 2,5-Diamino-6-(5'-triphosphoryl-3',4'-trihydroxy-2'-oxopentyl)-amino-4-oxopyrimidine (R05048, EC 3.5.4.16). Catalysed by GTP cyclohydrolase IA: M634_20715.
4) 2,5-Diamino-6-(5'-triphosphoryl-3',4'-trihydroxy-2'-oxopentyl)-amino-4-oxopyrimidine => 7,8-Dihydroneopterin 3'-triphosphate. 7,8-Dihydroneopterin 3'-triphosphate + H2O <=> 2,5-Diamino-6-(5'-triphosphoryl-3',4'-trihydroxy-2'-oxopentyl)-amino-4-oxopyrimidine (R04639, EC 3.5.4.16). Catalysed by GTP cyclohydrolase IA: M634_20715.
5) 7,8-Dihydroneopterin 3'-triphosphate => Dihydroneopterin phosphate. 7,8-Dihydroneopterin 3'-triphosphate + H2O <=> Dihydroneopterin phosphate + Diphosphate (R04638, EC 3.6.1.67). Catalysed by dihydroneopterin triphosphate diphosphatase: M634_21730.
6) Dihydroneopterin phosphate => 7,8-Dihydroneopterin. Reaction R04621. No gene is listed for this step.
* Alternative to steps 5-6: 7,8-Dihydroneopterin 3'-triphosphate => 7,8-Dihydroneopterin. 7,8-Dihydroneopterin 3'-triphosphate + 3 H2O <=> 7,8-Dihydroneopterin + 3 Orthophosphate (R04620, EC 3.1.3.1). Catalysed by alkaline phosphatase: M634_13000, M634_23250; alkaline phosphatase D: M634_08210.
7) 7,8-Dihydroneopterin => 6-(Hydroxymethyl)-7,8-dihydropterin. 7,8-Dihydroneopterin <=> Glycolaldehyde + 6-(Hydroxymethyl)-7,8-dihydropterin (R03504, EC 4.1.2.25). Catalysed by 7,8-dihydroneopterin aldolase/epimerase/oxygenase: folB (M634_03970).
8) 6-(Hydroxymethyl)-7,8-dihydropterin => 6-Hydroxymethyl-7,8-dihydropterin diphosphate. ATP + 6-(Hydroxymethyl)-7,8-dihydropterin <=> AMP + 6-Hydroxymethyl-7,8-dihydropterin diphosphate (R03503, EC 2.7.6.3). Catalysed by 2-amino-4-hydroxy-6-hydroxymethyldihydropteridine diphosphokinase: M634_03975, M634_14910.
9) From the product of step 7: 6-(Hydroxymethyl)-7,8-dihydropterin => Dihydropteroate. 6-(Hydroxymethyl)-7,8-dihydropterin + 4-Aminobenzoate <=> Dihydropteroate + H2O (R03066, EC 2.5.1.15). Catalysed by dihydropteroate synthase: folP (M634_14695).
10) From the product of step 8: 6-Hydroxymethyl-7,8-dihydropterin diphosphate => Dihydropteroate. 6-Hydroxymethyl-7,8-dihydropterin diphosphate + 4-Aminobenzoate <=> Diphosphate + Dihydropteroate (R03067, EC 2.5.1.15). Catalysed by dihydropteroate synthase: folP.
11) Dihydropteroate => Dihydrofolate. ATP + Dihydropteroate + L-Glutamate <=> ADP + Orthophosphate + Dihydrofolate (R02237, EC 6.3.2.12, 6.3.2.17). Catalysed by dihydrofolate synthase / folylpolyglutamate synthase: M634_13340.
12) Dihydrofolate <=> Tetrahydrofolate. Tetrahydrofolate + NAD+ <=> Dihydrofolate + NADH + H+ (R00936, EC 1.5.1.3). Catalysed by dihydrofolate reductase: M634_03645. Alternatively: Tetrahydrofolate + NADP+ <=> Dihydrofolate + NADPH + H+ (R00939, EC 1.5.1.3). Catalysed by dihydrofolate reductase: M634_03645.

[Reaction sequence 7 (genes listed for only part of it)]
1) Sulfur-carrier protein => Adenylyl-[sulfur-carrier protein]. Sulfur-carrier protein + ATP <=> Adenylyl-[sulfur-carrier protein] + Diphosphate (R07459, EC 2.7.7.73). Catalysed by sulfur carrier protein ThiS adenylyltransferase: M634_01660.
2) Adenylyl-[sulfur-carrier protein] => Thiocarboxy-[sulfur-carrier protein]. [Enzyme]-S-sulfanylcysteine + Adenylyl-[sulfur-carrier protein] + Reduced acceptor <=> AMP + Thiocarboxy-[sulfur-carrier protein] + [Enzyme]-cysteine + Acceptor (R07461, EC 2.8.1.4). Catalysed by tRNA uracil 4-sulfurtransferase: M634_05375.
3) New starting compound: L-Tyrosine => Iminoglycine. L-Tyrosine + S-Adenosyl-L-methionine + Reduced acceptor <=> Iminoglycine + 4-Cresol + 5'-Deoxyadenosine + L-Methionine + Acceptor (R10246, EC 4.1.99.19). Catalysed by 2-iminoacetate synthase: thiH (M634_01645).
4) 1-Deoxy-D-xylulose 5-phosphate + Iminoglycine + Thiocarboxy-[sulfur-carrier protein] => 2-[(2R,5Z)-2-Carboxy-4-methylthiazol-5(2H)-ylidene]ethyl phosphate. 1-Deoxy-D-xylulose 5-phosphate + Iminoglycine + Thiocarboxy-[sulfur-carrier protein] <=> 2-[(2R,5Z)-2-Carboxy-4-methylthiazol-5(2H)-ylidene]ethyl phosphate + Sulfur-carrier protein + 2 H2O (R10247, EC 2.8.1.10). Catalysed by thiazole synthase: M634_01650.
5) 2-[(2R,5Z)-2-Carboxy-4-methylthiazol-5(2H)-ylidene]ethyl phosphate => 2-(2-Carboxy-4-methylthiazol-5-yl)ethyl phosphate. Reaction R09977. No gene is listed for this step.
6) New starting compound: Aminoimidazole ribotide => 4-Amino-2-methyl-5-(phosphooxymethyl)pyrimidine. Aminoimidazole ribotide + S-Adenosyl-L-methionine <=> 4-Amino-2-methyl-5-(phosphooxymethyl)pyrimidine + 5'-Deoxyadenosine + L-Methionine + Formate + CO (R03472, EC 4.1.99.17). Catalysed by phosphomethylpyrimidine synthase: M634_01670.
7) 4-Amino-2-methyl-5-(phosphooxymethyl)pyrimidine => 4-Amino-5-hydroxymethyl-2-methylpyrimidine diphosphate. ATP + 4-Amino-2-methyl-5-(phosphooxymethyl)pyrimidine <=> ADP + 4-Amino-5-hydroxymethyl-2-methylpyrimidine diphosphate (R04509, EC 2.7.4.7). Catalysed by hydroxymethylpyrimidine/phosphomethylpyrimidine kinase: M634_18740.
8) 4-Amino-5-hydroxymethyl-2-methylpyrimidine diphosphate + 2-(2-Carboxy-4-methylthiazol-5-yl)ethyl phosphate => Thiamin monophosphate. 4-Amino-5-hydroxymethyl-2-methylpyrimidine diphosphate + 2-(2-Carboxy-4-methylthiazol-5-yl)ethyl phosphate <=> Thiamin monophosphate + Diphosphate + CO2 (R10712, EC 2.5.1.3). Catalysed by thiamine-phosphate pyrophosphorylase: thiE (M634_01665), M634_18710.
9) Thiamin monophosphate => Thiamin diphosphate. ATP + Thiamin monophosphate <=> ADP + Thiamin diphosphate (R00617, EC 2.7.4.16). Catalysed by thiamine-monophosphate kinase: M634_05340.

[Reaction sequence 8]
1) Chorismate <=> 4-Hydroxybenzoate. Reaction R01302 (M634_01270), as in step 1 of reaction sequence 5.
2) 4-Hydroxybenzoate + all-trans-Polyprenyl diphosphate => 4-Hydroxy-3-polyprenylbenzoate. Reaction R05000 (ubiA), as in step 2 of reaction sequence 5.
3) 4-Hydroxy-3-polyprenylbenzoate => 2-Polyprenylphenol. Reaction R04985 (M634_01525, M634_03560), as in step 3 of reaction sequence 5.
4) 2-Polyprenylphenol => 2-Polyprenyl-6-hydroxyphenol. 2-Polyprenylphenol + Prephenate + Acceptor <=> 2-Polyprenyl-6-hydroxyphenol + Phenylpyruvate + CO2 + Reduced acceptor (R13439, EC 1.97.1.15). Catalysed by 2-(all-trans-polyprenyl)phenol 6-hydroxylase (prephenate) UbiU: M634_14610; 2-(all-trans-polyprenyl)phenol 6-hydroxylase (prephenate) UbiV: M634_14615.
5) 2-Polyprenyl-6-hydroxyphenol => 2-Polyprenyl-6-methoxyphenol. Reaction R08769 (M634_11875), as in step 5 of reaction sequence 5.
6) 2-Polyprenyl-6-methoxyphenol => 2-Methoxy-6-all-trans-polyprenyl-1,4-benzoquinol. 2-Polyprenyl-6-methoxyphenol + Prephenate + Acceptor <=> 2-Methoxy-6-all-trans-polyprenyl-1,4-benzoquinol + Phenylpyruvate + CO2 + Reduced acceptor (R13440, EC 1.97.1.15). Catalysed by 2-(all-trans-polyprenyl)phenol 6-hydroxylase (prephenate) UbiU: M634_14610; 2-(all-trans-polyprenyl)phenol 6-hydroxylase (prephenate) UbiV: M634_14615.
7) 2-Methoxy-6-all-trans-polyprenyl-1,4-benzoquinol => 5-Methoxy-2-methyl-3-(all-trans-polyprenyl)benzene-1,4-diol. Reaction R09737 (ubiE), as in step 7 of reaction sequence 5.
8) 5-Methoxy-2-methyl-3-(all-trans-polyprenyl)benzene-1,4-diol => 3-Demethylubiquinol. 5-Methoxy-2-methyl-3-(all-trans-polyprenyl)benzene-1,4-diol + Prephenate + Acceptor <=> 3-Demethylubiquinol + Phenylpyruvate + CO2 + Reduced acceptor (R13441, EC 1.97.1.15). Catalysed by 2-(all-trans-polyprenyl)phenol 6-hydroxylase (prephenate) UbiU: M634_14610; 2-(all-trans-polyprenyl)phenol 6-hydroxylase (prephenate) UbiV: M634_14615.
9) 3-Demethylubiquinol => Ubiquinol. Reaction R12657 (M634_11875), as in step 9 of reaction sequence 5.

[Reaction sequence 9]
1) D-Erythrose 4-phosphate <=> 4-Phospho-D-erythronate. D-Erythrose 4-phosphate + NAD+ + H2O <=> 4-Phospho-D-erythronate + NADH + H+ (R01825, EC 1.2.1.72). Catalysed by D-erythrose 4-phosphate dehydrogenase: gapA (M634_15420).
2) 4-Phospho-D-erythronate <=> 2-Oxo-3-hydroxy-4-phosphobutanoate. 4-Phospho-D-erythronate + NAD+ <=> 2-Oxo-3-hydroxy-4-phosphobutanoate + NADH + H+ (R04210, EC 1.1.1.290). Catalysed by erythronate-4-phosphate dehydrogenase: M634_13365.
3) 2-Oxo-3-hydroxy-4-phosphobutanoate <=> O-Phospho-4-hydroxy-L-threonine. O-Phospho-4-hydroxy-L-threonine + 2-Oxoglutarate <=> 2-Oxo-3-hydroxy-4-phosphobutanoate + L-Glutamate (R05085, EC 2.6.1.52). Catalysed by phosphoserine aminotransferase: M634_08135.
4) O-Phospho-4-hydroxy-L-threonine => 2-Amino-3-oxo-4-phosphonooxybutyrate. O-Phospho-4-hydroxy-L-threonine + NAD+ <=> 2-Amino-3-oxo-4-phosphonooxybutyrate + NADH + H+ (R05681, EC 1.1.1.262). Catalysed by 4-hydroxythreonine-4-phosphate dehydrogenase: pdxA (M634_03665).
5) 2-Amino-3-oxo-4-phosphonooxybutyrate => 3-Amino-2-oxopropyl phosphate. 2-Amino-3-oxo-4-phosphonooxybutyrate <=> 3-Amino-2-oxopropyl phosphate + CO2 (R07406, EC 1.1.1.262). Catalysed by 4-hydroxythreonine-4-phosphate dehydrogenase: pdxA.
6) 3-Amino-2-oxopropyl phosphate => Pyridoxine phosphate. 3-Amino-2-oxopropyl phosphate + 1-Deoxy-D-xylulose 5-phosphate <=> Pyridoxine phosphate + Orthophosphate + 2 H2O (R05838, EC 2.6.99.2). Catalysed by pyridoxine 5-phosphate synthase: M634_15270.
7) Pyridoxine phosphate => Pyridoxal phosphate. Pyridoxine phosphate + Oxygen <=> Hydrogen peroxide + Pyridoxal phosphate (R00278, EC 1.4.3.5). Catalysed by pyridoxamine 5'-phosphate oxidase: M634_18090.

[Reaction sequence 10]
1) L-Glutamine => Carbamoyl phosphate. 2 ATP + L-Glutamine + HCO3- + H2O <=> 2 ADP + Orthophosphate + L-Glutamate + Carbamoyl phosphate (R00575, EC 6.3.5.5). Catalysed by carbamoyl-phosphate synthase large subunit: carB (M634_04250); carbamoyl-phosphate synthase small subunit: M634_04245.

Name of this pathway: Biosynthesis of cofactors - Vibrio parahaemolyticus O1:Kuk FDA_R31
KEGG pathway vpf01240
Class: Pathway map
